One subsystem of EMBL GEMs Conexibacter woesei Iso977N, a genome-scale metabolic model of Conexibacter woesei Iso977N: 74 reactions and 2 genes.
The model file names no subsystems; reactions are grouped by the subsystem or pathway that their identifiers have in BiGG, VMH, KEGG or MetaCyc, so a group may be only a fragment of its pathway.

- (S)-Propane-1,2-diol [extracellular space] ⇌ (S)-Propane-1,2-diol [periplasm]. (S)-Propane-1,2-diol transport via diffusion (extracellular to periplasm), no gene assigned.
- 3 Hydroxyphenylacetic acid [extracellular space] ⇌ 3 Hydroxyphenylacetic acid [periplasm]. 3 hydroxyphenylacetic acid transport via diffusion extracellular to periplasm, encoded by WP_027006018.1.
- L-alanine-D-glutamate-meso-2,6-diaminoheptanedioate [extracellular space] ⇌ L-alanine-D-glutamate-meso-2,6-diaminoheptanedioate [periplasm]. LalaDgluMdap (tripeptide) transport via diffusion (extracellular to periplasm), no gene assigned.
- L-alanine-D-glutamate-meso-2,6-diaminoheptanedioate-D-alanine [extracellular space] ⇌ L-alanine-D-glutamate-meso-2,6-diaminoheptanedioate-D-alanine [periplasm]. LalaDgluMdapDala (pentapeptide) transport via diffusion (extracellular to periplasm), no gene assigned.
- 5-Dehydro-D-gluconate [extracellular space] ⇌ 5-Dehydro-D-gluconate [periplasm]. 5-Dehydro-D-gluconate transport via diffusion (extracellular to periplasm), no gene assigned.
- O-Acetyl-L-serine [extracellular space] ⇌ O-Acetyl-L-serine [periplasm]. O-Acetyl-L-serine transport via diffusion (extracellular to periplasm), no gene assigned.
- Acetate [extracellular space] ⇌ Acetate [periplasm]. Acetate transport via diffusion (extracellular to periplasm), encoded by WP_027004941.1.
- Agmatine [extracellular space] ⇌ Agmatine [periplasm]. Agmatine transport via diffusion (extracellular to periplasm), no gene assigned.
- N-Acetyl-D-glucosamine(anhydrous)N-Acetylmuramic acid [extracellular space] ⇌ N-Acetyl-D-glucosamine(anhydrous)N-Acetylmuramic acid [periplasm]. GlcNAc-anhMurNAc transport via diffusion (extracellular to periplasm), no gene assigned.
- L-Asparagine [extracellular space] ⇌ L-Asparagine [periplasm]. L-asparagine transport via diffusion (extracellular to periplasm), no gene assigned.
- Butanesulfonate [extracellular space] ⇌ Butanesulfonate [periplasm]. Butanesulfonate transport via diffusion (extracellular to periplasm), encoded by WP_027004941.1.
- Butyrate (n-C4:0) [extracellular space] ⇌ Butyrate (n-C4:0) [periplasm]. Butyrate transport via diffusion (extracellular to periplasm), encoded by WP_027004941.1.
- Calcium [extracellular space] ⇌ Calcium [periplasm]. Calcium (Ca+2) transport via diffusion (extracellular to periplasm) (EC 3.6.3.8), encoded by WP_027004941.1.
- Cadmium [extracellular space] ⇌ Cadmium [periplasm]. Cadmium (Cd+2) transport via diffusion (extracellular to periplasm), encoded by WP_027004941.1.
- Cellobiose [extracellular space] ⇌ Cellobiose [periplasm]. Cellobiose transport transport via diffusion extracellular to periplasm, encoded by WP_027006018.1.
- Cellobiose [periplasm] → Cellobiose [cytosol]. Cellobiose transport via permease, no gene assigned.
- Chloride [extracellular space] ⇌ Chloride [periplasm]. Chloride (Cl-1) transport via diffusion (extracellular to periplasm), encoded by WP_027004941.1.
- CO2 [extracellular space] ⇌ CO2 [periplasm]. CO2 transport via diffusion (extracellular to periplasm), encoded by WP_027004941.1.
- Co2+ [extracellular space] ⇌ Co2+ [periplasm]. Cobalt (Co+2) transport via diffusion (extracellular to periplasm), encoded by WP_027004941.1.
- D Arabinose [extracellular space] ⇌ D Arabinose [periplasm]. D-arabinose transport via diffusion (extracellular to periplasm), encoded by WP_027006018.1.
- Decanoate (n-C10:0) [extracellular space] ⇌ Decanoate (n-C10:0) [periplasm]. Decanoate transport via diffusion (extracellular to periplasm), no gene assigned.
- Ethanesulfonate [extracellular space] ⇌ Ethanesulfonate [periplasm]. Ethanesulfonate transport via diffusion (extracellular to periplasm), encoded by WP_027004941.1.
- Ethanol [extracellular space] ⇌ Ethanol [periplasm]. Ethanol transport via diffusion (extracellular to periplasm), encoded by WP_027004941.1.
- Fe2+ [extracellular space] ⇌ Fe2+ [periplasm]. Iron (II) transport via diffusion (extracellular to periplasm), encoded by WP_027004941.1.
- Fe3+ [extracellular space] ⇌ Fe3+ [periplasm]. Iron (III) transport via diffusion (extracellular to periplasm), encoded by WP_027004941.1.
- Formate [extracellular space] ⇌ Formate [periplasm]. Formate transport via diffusion (extracellular to periplasm), encoded by WP_027004941.1.
- D-Fructose [extracellular space] ⇌ D-Fructose [periplasm]. D-fructose transport via diffusion (extracellular to periplasm), no gene assigned.
- Sn-Glycero-3-phosphoethanolamine [extracellular space] ⇌ Sn-Glycero-3-phosphoethanolamine [periplasm]. Glycero-3-phosphoethanolamine transport via diffusion (extracellular to periplasm), no gene assigned.
- L-Galactonate [extracellular space] ⇌ L-Galactonate [periplasm]. L-galactonate transport via diffusion (extracellular to periplasm), no gene assigned.
- D-Galacturonate [extracellular space] ⇌ D-Galacturonate [periplasm]. D-galacturonate transport via diffusion (extracellular to periplasm), encoded by WP_027004941.1.
- D-Glucose [extracellular space] ⇌ D-Glucose [periplasm]. Glucose transport via diffusion (extracellular to periplasm), no gene assigned.
- D-Glucuronate [extracellular space] ⇌ D-Glucuronate [periplasm]. D-glucuronat transport via diffusion (extracellular to periplasm), encoded by WP_027004941.1.
- L-Glutamate [extracellular space] ⇌ L-Glutamate [periplasm]. L-glutamate transport via diffusion (extracellular to periplasm), no gene assigned.
- D-Glyceraldehyde [extracellular space] ⇌ D-Glyceraldehyde [periplasm]. Glyceraldehyde transport via diffusion (extracellular to periplasm), no gene assigned.
- Glycerol [extracellular space] ⇌ Glycerol [periplasm]. Glycerol transport via diffusion (extracellular to periplasm), encoded by WP_027004941.1.
- H2O [extracellular space] ⇌ H2O [periplasm]. H2O transport via diffusion (extracellular to periplasm), encoded by WP_027004941.1 (can also be spontaneous).
- H2 [extracellular space] ⇌ H2 [periplasm]. Hydrogen transport via diffusion (extracellular to periplasm), encoded by WP_027004941.1.
- L-Homoserine [extracellular space] ⇌ L-Homoserine [periplasm]. L-homoserine transport via diffusion (extracellular to periplasm), no gene assigned.
- H+ [extracellular space] ⇌ H+ [periplasm]. Proton transport via diffusion (extracellular to periplasm), encoded by WP_027004941.1.
- Hypoxanthine [extracellular space] ⇌ Hypoxanthine [periplasm]. Hypoxanthine transport via diffusion (extracellular to periplasm), encoded by WP_027004941.1.
- L-Isoleucine [extracellular space] ⇌ L-Isoleucine [periplasm]. L-isoleucine transport via diffusion (extracellular to periplasm), encoded by WP_027004941.1.
- Myo-Inositol [extracellular space] ⇌ Myo-Inositol [periplasm]. Inositol transport via diffusion (extracellular to periplasm), no gene assigned.
- Isethionic acid [extracellular space] ⇌ Isethionic acid [periplasm]. Isethionate transport via diffusion (extracellular to periplasm), encoded by WP_027004941.1.
- Potassium [extracellular space] ⇌ Potassium [periplasm]. Potassium transport via diffusion (extracellular to periplasm), encoded by WP_027004941.1.
- L-Leucine [extracellular space] ⇌ L-Leucine [periplasm]. L-leucine transport via diffusion (extracellular to periplasm), encoded by WP_027004941.1.
- L-Lysine [extracellular space] ⇌ L-Lysine [periplasm]. L-lysine transport via diffusion (extracellular to periplasm), encoded by WP_027004941.1.
- Melibiose [extracellular space] ⇌ Melibiose [periplasm]. Melibiose transport via diffusion (extracellular to periplasm), no gene assigned.
- Methanol [extracellular space] ⇌ Methanol [periplasm]. Methanol transport via diffusion (extracellular to periplasm), encoded by WP_027004941.1.
- Magnesium [extracellular space] ⇌ Magnesium [periplasm]. Magnesium (Mg+2) transport via diffusion (extracellular to periplasm), encoded by WP_027004941.1.
- Mn2+ [extracellular space] ⇌ Mn2+ [periplasm]. Manganese (Mn+2) transport via diffusion (extracellular to periplasm), encoded by WP_027004941.1.
- Methanesulfonate [extracellular space] ⇌ Methanesulfonate [periplasm]. Methanesulfonate transport via diffusion (extracellular to periplasm), encoded by WP_027004941.1.
- Sodium [extracellular space] ⇌ Sodium [periplasm]. Sodium transport via diffusion (extracellular to periplasm), encoded by WP_027004941.1.
- Ammonium [extracellular space] ⇌ Ammonium [periplasm]. Ammonia transport via diffusion (extracellular to periplasm), encoded by WP_027004941.1 (can also be spontaneous).
- Nickel [extracellular space] ⇌ Nickel [periplasm]. Nickel transport via diffusion (extracellular to periplasm), encoded by WP_027004941.1.
- Nitrite [extracellular space] ⇌ Nitrite [periplasm]. Nitrite transport via diffusion (extracellular to periplasm), encoded by WP_027004941.1.
- Nitrate [extracellular space] ⇌ Nitrate [periplasm]. Nitrate transport via diffusion (extracellular to periplasm), encoded by WP_027004941.1.
- Oxaloacetate [extracellular space] ⇌ Oxaloacetate [periplasm]. Oxaloacetate transport via diffusion extracellular to periplasm (EC 5.3.2.2), no gene assigned.
- Octanoate (n-C8:0) [extracellular space] ⇌ Octanoate (n-C8:0) [periplasm]. Octanoate transport via diffusion (extracellular to periplasm), no gene assigned.
- Phenylacetaldehyde [extracellular space] ⇌ Phenylacetaldehyde [periplasm]. Phenethylacetaldehyde transport via diffusion (extracellular to periplasm), no gene assigned.
- Phosphate [extracellular space] ⇌ Phosphate [periplasm]. Phosphate transport via diffusion (extracellular to periplasm), encoded by WP_027004941.1.
- Propionate (n-C3:0) [extracellular space] ⇌ Propionate (n-C3:0) [periplasm]. Propionate transport via diffusion, encoded by WP_027004941.1.
- L-Prolinylglycine [extracellular space] ⇌ L-Prolinylglycine [periplasm]. L-Prolinylglycine transport via diffusion (extracellular to periplasm), no gene assigned.
- Putrescine [extracellular space] ⇌ Putrescine [periplasm]. Putrescine transport via diffusion (extracellular to periplasm), no gene assigned.
- Pyruvate [extracellular space] ⇌ Pyruvate [periplasm]. Pyruvate transport via diffusion (extracellular to periplasm), encoded by WP_027004941.1.
- Raffinose [extracellular space] ⇌ Raffinose [periplasm]. Raffinose transport transport via diffusion extracellular to periplasm, encoded by WP_027006018.1.
- D-Ribose [extracellular space] ⇌ D-Ribose [periplasm]. Ribose transport via diffusion (extracellular to periplasm), no gene assigned.
- Salicin [extracellular space] ⇌ Salicin [periplasm]. Salicin transport transport via diffusion extracellular to periplasm, encoded by WP_027006018.1.
- Sulfate [extracellular space] ⇌ Sulfate [periplasm]. Sulfate transport via diffusion (extracellular to periplasm), encoded by WP_027004941.1.
- Sulfoacetate [extracellular space] ⇌ Sulfoacetate [periplasm]. Sulfoaceate transport via diffusion (extracellular to periplasm), encoded by WP_027004941.1.
- Taurine [extracellular space] ⇌ Taurine [periplasm]. Taurine transport via diffusion (extracellular to periplasm), encoded by WP_027004941.1.
- L-Tyrosine [extracellular space] ⇌ L-Tyrosine [periplasm]. L-tyrosine transport via diffusion (extracellular to periplasm), no gene assigned.
- Urea [extracellular space] ⇌ Urea [periplasm]. Urea transport via diffusion (extracellular to periplasm), no gene assigned.
- L-Valine [extracellular space] ⇌ L-Valine [periplasm]. L-valine transport via diffusion (extracellular to periplasm), encoded by WP_027004941.1.
- Zinc [extracellular space] ⇌ Zinc [periplasm]. Zinc (Zn+2) transport via diffusion (extracellular to periplasm), encoded by WP_027004941.1.

Genes: WP_027006018.1, WP_027004941.1

Subsystem: Transport, Outer Membrane Porin